AGORA2 Staphylococcus aureus M0347: Tryptophan metabolism
Organism: Staphylococcus aureus M0347
9 reactions and 14 genes.

1. Acetyl Coenzyme A C-Acetyltransferase (ACACT1r), EC 2.3.1.9
   2 Acetyl-CoA <=> Acetoacetyl-CoA + CoA  (cytosol)
   Genes: (SYS_RS06880 or SYS_RS04950 or SYS_RS05825) or (SYS_RS05825 or SYS_RS06880)

2. anthranilate synthase (ANS), EC 4.1.3.27
   chorismate + L-glutamine => anthranilate + L-glutamate + H+ + Pyruvate  (cytosol)
   Genes: 1157025.3.1319_1.peg or 1157025.3.1320_2.peg

3. anthranilate phosphoribosyltransferase (ANPRT), EC 2.4.2.18
   anthranilate + 5-Phospho-alpha-D-ribose 1-diphosphate => Diphosphate + N-(5-Phospho-D-ribosyl)anthranilate  (cytosol)
   Genes: 1157025.3.1321_5.peg

4. phosphoribosylanthranilate isomerase (PRAI), EC 5.3.1.24
   N-(5-Phospho-D-ribosyl)anthranilate <=> 1-(2-Carboxyphenylamino)-1-deoxy-D-ribulose 5-phosphate  (cytosol)
   Genes: 1157025.3.1323_6.peg

5. indole-3-glycerol-phosphate synthase (IGPS), EC 4.1.1.48
   1-(2-Carboxyphenylamino)-1-deoxy-D-ribulose 5-phosphate + H+ => C-(3-Indolyl)-glycerol 3-phosphate + CO2 + H2O  (cytosol)
   Genes: 1157025.3.1322_9.peg

6. tryptophan synthase (indoleglycerol phosphate) (TRPS1), EC 4.2.1.20
   C-(3-Indolyl)-glycerol 3-phosphate + L-serine => Glyceraldehyde 3-phosphate + H2O + L-tryptophan  (cytosol)
   Genes: 1157025.3.1324_11.peg or 1157025.3.1325_10.peg

7. (1S,2R)-1-C-(indol-3-yl)glycerol 3-phosphate (TRPS3r), EC 4.2.1.20
   C-(3-Indolyl)-glycerol 3-phosphate <=> Glyceraldehyde 3-phosphate + Indole  (cytosol)
   Genes: SYS_RS10695 and SYS_RS10690

8. tryptophan synthase (indole) (TRPS2), EC 4.2.1.122, 4.2.1.20
   Indole + L-serine => H2O + L-tryptophan  (cytosol)
   Genes: SYS_RS10690 and SYS_RS10695

9. anthranilate synthase 2 (ANS2), EC 4.1.3.27
   chorismate + Ammonium => anthranilate + H2O + H+ + Pyruvate  (cytosol)
   Genes: SYS_RS10665 and SYS_RS10670

Genes: SYS_RS06880, SYS_RS04950, SYS_RS05825, 1157025.3.1321_5.peg, 1157025.3.1319_1.peg, 1157025.3.1320_2.peg, SYS_RS10665, SYS_RS10670, 1157025.3.1322_9.peg, 1157025.3.1323_6.peg, 1157025.3.1324_11.peg, 1157025.3.1325_10.peg, SYS_RS10690, SYS_RS10695